phytyl diphosphate biosynthesis in Helicobacter cinaedi CCUG 18818 = ATCC BAA-847
Subsystem of 1206745.3 (emmamglass/PATHGENN), a genome-scale metabolic model of Helicobacter cinaedi CCUG 18818 = ATCC BAA-847. It holds 3 reactions and 2 genes.
The model file names no subsystems; reactions are grouped by the subsystem or pathway that their identifiers have in BiGG, VMH, KEGG or MetaCyc, so a group may be only a fragment of its pathway.
Identifiers like mbj:KQ51_00171 are KEGG genes, often of other species, which seem to stand in for this genome's matching genes.

- NADPH + H+ + Geranylgeranyl diphosphate <=> Dihydrogeranylgeranyl diphosphate + NADP in the cytosol. RXN-7658 (EC 1.3.1.-), encoded by mbj:KQ51_00171 or aoe:Clos_1275.
- NADPH + H+ + Dihydrogeranylgeranyl diphosphate <=> NADP + Tetrahydrogeranylgeranyl diphosphate in the cytosol. RXN-7659 (EC 1.3.1.-), encoded by mbj:KQ51_00171 or aoe:Clos_1275.
- Tetrahydrogeranylgeranyl diphosphate + NADPH + H+ <=> Phytyl diphosphate + NADP in the cytosol. RXN-7660 (EC 1.3.1.-), encoded by mbj:KQ51_00171 or aoe:Clos_1275.